AGORA2 Salmonella enterica subsp enterica serovar Enteritidis str CDC 2010K 1445: Starch and sucrose metabolism
Organism: Salmonella enterica subsp enterica serovar Enteritidis str CDC 2010K 1445
20 reactions and 13 genes.

reaction | equation | compartment | EC | gene rule | PMID
Amylomaltase (maltotriose) | Maltose + maltotriose → D-glucose + Maltotetraose | cytosol | 2.4.1.25 | SEEE1445_RS27895 | -
beta-glucosidase (methyl-alpha-D-glucoside) | H2O + alpha-Methyl-D-glucoside ⇌ D-glucose + methanol | cytosol | 3.2.1.21 | SEEE1445_RS25775 | -
beta-glucosidase | H2O + beta-Methylglucoside ⇌ D-glucose + methanol | cytosol | 3.2.1.21 | SEEE1445_RS25775 | -
Amylomaltase (maltotetraose) | Maltose + Maltotetraose → D-glucose + maltopentaose | cytosol | 2.4.1.25 | SEEE1445_RS27895 | -
Amylomaltase (maltopentaose) | Maltose + maltopentaose → D-glucose + Maltohexaose | cytosol | 2.4.1.25 | SEEE1445_RS27895 | -
Amylomaltase (maltohexaose) | Maltose + Maltohexaose → D-glucose + maltoheptaose | cytosol | 2.4.1.25 | SEEE1445_RS27895 | -
Maltodextrin phosphorylase (maltoheptaose) | maltoheptaose + phosphate ⇌ D-Glucose 1-phosphate + Maltohexaose | cytosol | 2.4.1.1 | SEEE1445_RS27900 | -
Glucose-1-phosphate cytidylyltransferase (EC 2.7.7.33) | CTP + D-Glucose 1-phosphate + H+ ⇌ CDPglucose + Diphosphate | cytosol | 2.7.7.33 | SEEE1445_RS29060 | -
Maltodextrin phosphorylase (maltopentaose) | maltopentaose + phosphate ⇌ D-Glucose 1-phosphate + Maltotetraose | cytosol | 2.4.1.1 | SEEE1445_RS27900 | -
Maltodextrin phosphorylase (maltohexaose) | Maltohexaose + phosphate ⇌ D-Glucose 1-phosphate + maltopentaose | cytosol | 2.4.1.1 | SEEE1445_RS27900 | -
1,4-beta-D-Glucan glucohydrolase | cellobiose + H2O → 2 D-glucose | cytosol | 3.2.1.21 | SEEE1445_RS25775 | -
glycogen synthase (ADPGlc) | ADP alpha-D-glucoside(2-) → ADP + Glycogen + H+ | cytosol | 2.4.1.21 | SEEE1445_RS28000 | -
glycogen phosphorylase | Glycogen + phosphate → D-Glucose 1-phosphate | cytosol | - | SEEE1445_RS27900 or SEEE1445_RS27995 | -
Alpha-Glucosidase | H2O + Maltose → 2 D-glucose | cytosol | 3.2.1.20 | SEEE1445_RS45040 | -
maltose-6-phosphate hydrolase | H2O + Maltose 6-phosphate → D-Glucose 6-phosphate + D-glucose | cytosol | 3.2.1.122 | - | -
alpha,alpha-trehalose-phosphate synthase (UDP-forming) | D-Glucose 6-phosphate + UDPglucose → H+ + alpha,alpha-Trehalose 6-phosphate + UDP | cytosol | 2.4.1.15 | SEEE1445_RS37390 | -
trehalose-6-phosphate hydrolase | H2O + alpha,alpha-Trehalose 6-phosphate → D-Glucose 6-phosphate + D-glucose | cytosol | 3.2.1.93 | SEEE1445_RS40870 | -
trehalose-phosphatase | H2O + alpha,alpha-Trehalose 6-phosphate → phosphate + Trehalose | cytosol | 3.1.3.12 | SEEE1445_RS37395 | -
Alpha, Alpha-Trehalase | H2O + Trehalose → 2 D-glucose | cytosol | 3.2.1.28 | SEEE1445_RS36640 or SEEE1445_RS28330 | -
maltose O-acetyltransferase | Acetyl-CoA + Maltose ⇌ Acetyl-maltose + CoA | cytosol | 2.3.1.79 | SEEE1445_RS44700 | -